Pathway: Novobiocin biosynthesis - Campylobacter jejuni subsp. doylei 269.97
KEGG pathway cjd00401
Organism: Campylobacter jejuni subsp. doylei 269.97 (Prokaryotes > Bacteria > Campylobacterota > Campylobacter)
The steps and any description are KEGG's general ones. This genome's genes are matched to them by orthology.
Class: Metabolism > Biosynthesis of other secondary metabolites

Reactions:
L-Tyrosine <=> 3-(4-Hydroxyphenyl)pyruvate. L-Tyrosine + 2-Oxoglutarate <=> 3-(4-Hydroxyphenyl)pyruvate + L-Glutamate (R00734, EC 2.6.1.1, 2.6.1.9). Catalysed by aspartate aminotransferase: JJD26997_1250; histidinol-phosphate aminotransferase: hisC (JJD26997_1646).
Prephenate => 3-(4-Hydroxyphenyl)pyruvate. Prephenate + NAD+ <=> 3-(4-Hydroxyphenyl)pyruvate + CO2 + NADH + H+ (R01728, EC 1.3.1.12). Catalysed by prephenate dehydrogenase: tyrA (JJD26997_0143).
